Pantothenate and CoA biosynthesis - Deinococcus sp. D7000
KEGG pathway deid00770
Organism: Deinococcus sp. D7000 (Prokaryotes > Bacteria > Deinococcota > Deinococcus)
Genes are placed on KEGG's reference pathway by orthology. The organism may not use every step.
Only part of this genome's gene assignments is listed here.
Class: Metabolism > Metabolism of cofactors and vitamins

## Coenzyme A biosynthesis, pantothenate => CoA (module M00120, complete in this genome)
1. Pantothenate => D-4'-Phosphopantothenate. ATP + Pantothenate <=> ADP + D-4'-Phosphopantothenate (R03018, EC 2.7.1.33). Catalysed by type III pantothenate kinase: HLB42_12960.
2. D-4'-Phosphopantothenate => (R)-4'-Phosphopantothenoyl-L-cysteine. CTP + D-4'-Phosphopantothenate + L-Cysteine <=> CMP + Diphosphate + (R)-4'-Phosphopantothenoyl-L-cysteine (R04231, EC 6.3.2.5). Catalysed by phosphopantothenoylcysteine decarboxylase / phosphopantothenate---cysteine ligase: coaBC (HLB42_16755).
3. (R)-4'-Phosphopantothenoyl-L-cysteine => Pantetheine 4'-phosphate. (R)-4'-Phosphopantothenoyl-L-cysteine <=> Pantetheine 4'-phosphate + CO2 (R03269, EC 4.1.1.36). Catalysed by phosphopantothenoylcysteine decarboxylase / phosphopantothenate---cysteine ligase: coaBC.
4. Pantetheine 4'-phosphate <=> Dephospho-CoA. ATP + Pantetheine 4'-phosphate <=> Diphosphate + Dephospho-CoA (R03035, EC 2.7.7.3). Catalysed by pantetheine-phosphate adenylyltransferase: coaD (HLB42_15900).
5. Dephospho-CoA => CoA. ATP + Dephospho-CoA <=> ADP + CoA (R00130, EC 2.7.1.24). Catalysed by dephospho-CoA kinase: HLB42_02750.

## Pyrimidine degradation, uracil => beta-alanine, thymine => 3-aminoisobutanoate (module M00046, complete in this genome)
1. Uracil <=> 5,6-Dihydrouracil. 5,6-Dihydrouracil + NAD+ <=> Uracil + NADH + H+ (R00977, EC 1.3.1.1). Catalysed by dihydropyrimidine dehydrogenase (NAD+) subunit PreT: HLB42_18710; dihydropyrimidine dehydrogenase (NAD+) subunit PreA: preA (HLB42_18705).
2. 5,6-Dihydrouracil => 3-Ureidopropionate. 5,6-Dihydrouracil + H2O <=> 3-Ureidopropionate (R02269, EC 3.5.2.2). Catalysed by dihydropyrimidinase: hydA (HLB42_18700).
3. 3-Ureidopropionate => beta-Alanine. 3-Ureidopropionate + H2O <=> beta-Alanine + CO2 + Ammonia (R00905, EC 3.5.1.6). Catalysed by beta-ureidopropionase / N-carbamoyl-L-amino-acid hydrolase: HLB42_18670.
4. New starting compound: Thymine => (R)-5,6-Dihydrothymine. (R)-5,6-Dihydrothymine + NAD+ <=> Thymine + NADH + H+ (R11026, EC 1.3.1.1). Catalysed by dihydropyrimidine dehydrogenase (NAD+) subunit PreT: HLB42_18710; dihydropyrimidine dehydrogenase (NAD+) subunit PreA: preA.
5. (R)-5,6-Dihydrothymine => (R)-3-Ureidoisobutyrate. (R)-5,6-Dihydrothymine + H2O <=> (R)-3-Ureidoisobutyrate (R03055, EC 3.5.2.2). Catalysed by dihydropyrimidinase: hydA.
6. (R)-3-Ureidoisobutyrate => (R)-3-Amino-2-methylpropanoate. (R)-3-Ureidoisobutyrate + H2O <=> (R)-3-Amino-2-methylpropanoate + CO2 + Ammonia (R04666, EC 3.5.1.6). Catalysed by beta-ureidopropionase / N-carbamoyl-L-amino-acid hydrolase: HLB42_18670.

## Pantothenate biosynthesis, valine/L-aspartate => pantothenate (module M00119, partly present)
1. L-Valine <=> 3-Methyl-2-oxobutanoic acid. L-Valine + 2-Oxoglutarate <=> 3-Methyl-2-oxobutanoic acid + L-Glutamate (R01214, EC 2.6.1.42). Catalysed by branched-chain amino acid aminotransferase: HLB42_06420.
2. 3-Methyl-2-oxobutanoic acid => 2-Dehydropantoate. 5,10-Methylenetetrahydrofolate + 3-Methyl-2-oxobutanoic acid + H2O <=> Tetrahydrofolate + 2-Dehydropantoate (R01226, EC 2.1.2.11). Catalysed by 3-methyl-2-oxobutanoate hydroxymethyltransferase: panB (HLB42_02620).
3. 2-Dehydropantoate <=> (R)-Pantoate. (R)-Pantoate + NADP+ <=> 2-Dehydropantoate + NADPH + H+ (R02472, EC 1.1.1.169). Catalysed by 2-dehydropantoate 2-reductase: HLB42_16145, HLB42_19845.
4. New starting compound: L-Aspartate => beta-Alanine. Reaction R00489.
5. (R)-Pantoate + beta-Alanine => Pantothenate. ATP + (R)-Pantoate + beta-Alanine <=> AMP + Diphosphate + Pantothenate (R02473, EC 6.3.2.1). Catalysed by pantoate--beta-alanine ligase: HLB42_10210.

## Further reactions
- 3-Aminopropanal => beta-Alanine. 3-Aminopropanal + NAD+ + H2O <=> beta-Alanine + NADH + H+ (R00904, EC 1.2.1.3). Catalysed by aldehyde dehydrogenase (NAD+): HLB42_04255.
- CoA + Apo-[acyl-carrier protein] => Acyl-carrier protein + Adenosine 3',5'-bisphosphate. CoA + Apo-[acyl-carrier protein] <=> Adenosine 3',5'-bisphosphate + Acyl-carrier protein (R01625, EC 2.7.8.7). Catalysed by holo-[acyl-carrier protein] synthase: HLB42_04660.
- Pyruvate => (S)-2-Acetolactate. (S)-2-Acetolactate + CO2 <=> 2 Pyruvate (R00226, EC 2.2.1.6). Catalysed by acetolactate synthase I/II/III large subunit: ilvB (HLB42_06965); acetolactate synthase I/III small subunit: ilvN (HLB42_06960).
- (S)-2-Acetolactate => (R)-2,3-Dihydroxy-3-methylbutanoate. (R)-2,3-Dihydroxy-3-methylbutanoate + NADP+ <=> (S)-2-Acetolactate + NADPH + H+ (R04439, EC 1.1.1.86). Catalysed by ketol-acid reductoisomerase: ilvC (HLB42_06955).
- (R)-2,3-Dihydroxy-3-methylbutanoate => 3-Methyl-2-oxobutanoic acid. (R)-2,3-Dihydroxy-3-methylbutanoate <=> 3-Methyl-2-oxobutanoic acid + H2O (R04441, EC 4.2.1.9). Catalysed by dihydroxy-acid dehydratase: ilvD (HLB42_02825).
- Pantetheine => Pantetheine 4'-phosphate. ATP + Pantetheine <=> ADP + Pantetheine 4'-phosphate (R02971, EC 2.7.1.33). Catalysed by type III pantothenate kinase: HLB42_12960.
- N-((R)-Pantothenoyl)-L-cysteine => (R)-4'-Phosphopantothenoyl-L-cysteine. ATP + N-((R)-Pantothenoyl)-L-cysteine <=> ADP + (R)-4'-Phosphopantothenoyl-L-cysteine (R04391, EC 2.7.1.33). Catalysed by type III pantothenate kinase: HLB42_12960.

## Modules complete in this genome
- Valine/isoleucine biosynthesis, pyruvate => valine / 2-oxobutanoate => isoleucine (M00019)
- Pyrimidine degradation, uracil => beta-alanine, thymine => 3-aminoisobutanoate (M00046)
- Coenzyme A biosynthesis, pantothenate => CoA (M00120)
